Phenylalanine metabolism in Porphyromonas gingivalis (strain TDC60)
Subsystem of Path2Models BMID000000140680, a genome-scale metabolic model of Porphyromonas gingivalis (strain TDC60). It holds 7 reactions and 6 genes.
The model assigns no subsystems; reactions are grouped by the KEGG pathway of their KEGG reaction, so a group may be only a fragment of its pathway. Arrows are two-way because the pipeline did not curate directions.

1. (S)-3-hydroxyacyl-CoA:NAD+ oxidoreductase, EC 1.1.1.157, 1.1.1.35
   H(+) + NADH(2-) + 3-oxoadipyl-CoA(5-) ⇌ 3-hydroxyadipyl-CoA + NAD(+)  (intracellular)
   Genes: PGTDC60_1128 or MetaCyc_GJTB_1154_MONOMER
   KEGG R06941

2. acetaldehyde:NAD+ oxidoreductase (CoA-acetylating), EC 1.2.1.10
   H(+) + NADH(2-) + acetyl-CoA(4-) ⇌ CoA + acetaldehyde + NAD(+)  (intracellular)
   Genes: PGTDC60_1813 or MetaCyc_GJTB_1861_MONOMER
   KEGG R00228

3. 2-oxepin-2(3H)-ylideneacetyl-CoA hydrolyase, EC 3.7.1.16
   H2O + oxepin-CoA ⇌ 3-oxo-5,6-dehydrosuberyl-CoA semialdehyde  (intracellular)
   KEGG R09836

4. 3-oxo-5,6-dehydrosuberyl-CoA semialdehyde:NADP+ oxidoreductase, EC 1.17.1.7
   H2O + 3-oxo-5,6-dehydrosuberyl-CoA semialdehyde + NADP(+) ⇌ 2 H(+) + 3-oxo-5,6-dehydrosuberyl-CoA + NADPH  (intracellular)
   KEGG R09820

5. 2-(1,2-epoxy-1,2-dihydrophenyl)acetyl-CoA isomerase, EC 5.3.3.18
   oxepin-CoA ⇌ 2-(1,2-epoxy-1,2-dihydrophenyl)acetyl-CoA  (intracellular)
   Genes: MetaCyc_GJTB_1155_MONOMER
   KEGG R09837

6. phenylacetyl-CoA:oxygen oxidoreductase (1,2-epoxidizing), EC 1.14.13.149
   H2O + 2-(1,2-epoxy-1,2-dihydrophenyl)acetyl-CoA + NADP(+) ⇌ H(+) + dioxygen + phenylacetyl-CoA(4-) + NADPH  (intracellular)
   KEGG R09838

7. Phenylacetate:CoA ligase, EC 6.2.1.-, 6.2.1.30
   diphosphate(3-) + AMP + phenylacetyl-CoA(4-) ⇌ CoA + ATP + phenylacetate  (intracellular)
   Genes: PGTDC60_0391
   KEGG R02539